One subsystem of SRR9220527.asm1 (Gibbons-Lab/2021_microbiome_course_data), a genome-scale metabolic model of an organism or community that the file does not name: 3 reactions and 2 genes.
The model file names no subsystems; reactions are grouped by the subsystem or pathway that their identifiers have in BiGG, VMH, KEGG or MetaCyc, so a group may be only a fragment of its pathway.

- L-Arogenate -> CO2 + H2O + L-Phenylalanine in the cytosol. L-Arogenate hydro-lyase (EC 4.2.1.51, 4.2.1.91), encoded by k141_2_41.
- NADP+ + Quinate <-> 3-Dehydroquinate + H+ + NADPH in the cytosol. Quinate dehydrogenase  NADP, encoded by k141_15_111.
- 3-Dehydroshikimate + H+ + NADH -> NAD+ + Shikimate in the cytosol. SKDH_1, encoded by k141_15_111.

Subsystem: Phenylalanine, tyrosine and tryptophan biosynthesis